A KEGG organism pathway
Organism: Vibrio cholerae O27 10432-62 (Prokaryotes > Bacteria > other Gammaproteobacteria > Vibrio)
The steps and any description are KEGG's general ones. This genome's genes are matched to them by orthology.

Genes
VAB027_3176: NUDIX domain protein [K08311; EC 3.6.1.-]
VAB027_2667: ribonuclease, Rne/Rng family domain protein [K08300; EC 3.1.26.12]
VAB027_3542: DEAD/DEAH box helicase family protein [K03732; EC 5.6.2.7]
eno (VAB027_3074): phosphopyruvate hydratase [K01689; EC 4.2.1.11]
pnp (VAB027_3199): polyribonucleotide nucleotidyltransferase [K00962; EC 2.7.7.8]
VAB027_840: hypothetical protein [K11927; EC 5.6.2.7]
VAB027_407: hypothetical protein [K11927; EC 5.6.2.7]
VAB027_2081: hypothetical protein [K11927; EC 5.6.2.7]
rnr (VAB027_1270): ribonuclease R [K12573; EC 3.1.13.1]
rnr (VAB027_301): ribonuclease R [K12573; EC 3.1.13.1]
VAB027_318: RNB domain protein [K12573; EC 3.1.13.1]
VAB027_319: VacB and RNase II 3'-5' exoribonucleases family protein [K12573; EC 3.1.13.1]
VAB027_379: DEAD/DEAH box helicase family protein [K05592; EC 5.6.2.7]
recQ (VAB027_3674): ATP-dependent DNA helicase RecQ [K03654; EC 5.6.2.4]
rho (VAB027_3540): transcription termination factor Rho [K03628]
pfkA (VAB027_207): 6-phosphofructokinase [K00850; EC 2.7.1.11]
dnaK (VAB027_1497): chaperone protein DnaK [K04043]
groL (VAB027_365): chaperonin GroL [K04077; EC 5.6.1.7]
groL (VAB027_231): chaperonin GroL [K04077; EC 5.6.1.7]
hfq (VAB027_3485): RNA chaperone Hfq [K03666]
ppk1 (VAB027_1384): polyphosphate kinase 1 [K00937; EC 2.7.4.1]
ppk2 (VAB027_1389): polyphosphate kinase 2 [K22468; EC 2.7.4.34]
pcnB (VAB027_3252): poly(A) polymerase family protein [K00970; EC 2.7.7.19]

The pathway described above: RNA degradation - Vibrio cholerae O27 10432-62
KEGG pathway vcz03018
Class: Genetic Information Processing > Folding, sorting and degradation
